AGORA2 Streptococcus pneumoniae GA04175: Fructose and mannose metabolism
Organism: Streptococcus pneumoniae GA04175
7 reactions and 7 genes.

- D-Fructose 1-phosphate <-> Dihydroxyacetone phosphate + D-Glyceraldehyde in the cytosol. D-Fructose 1-Phosphate D-Glyceraldehyde-3-Phosphate-Lyase (EC 4.1.2.13), encoded by CN65_RS06180.
- L-Fuculose 1-phosphate <-> Dihydroxyacetone phosphate + (S)-lactaldehyde in the cytosol. L-fuculose 1-phosphate aldolase (EC 4.1.2.17), encoded by CN65_RS13885.
- L-fucose <-> L-fuculose in the cytosol. L-fucose isomerase (EC 5.3.1.25), encoded by CN65_RS13845.
- ATP + L-fuculose -> ADP + L-Fuculose 1-phosphate + H+ in the cytosol. L-fuculokinase (EC 2.7.1.51), encoded by CN65_RS13890.
- ATP + D-Fructose -> ADP + D-Fructose 6-phosphate + H+ in the cytosol. Hexokinase (D-Fructose:ATP) (EC 2.7.1.1, 2.7.1.4), encoded by CN65_RS11430.
- D-Mannose 6-phosphate <-> D-Fructose 6-phosphate in the cytosol. Mannose-6-Phosphate Isomerase (EC 5.3.1.8), encoded by CN65_RS06755.
- H2O + mannotriose (beta-1,4) <-> D-Galactose + Melibiose in the cytosol. Alpha-galactosidase (EC 3.2.1.22), encoded by CN65_RS12360.

Genes: CN65_RS06180, CN65_RS13845, CN65_RS13890, CN65_RS13885, CN65_RS11430, CN65_RS06755, CN65_RS12360